A KEGG organism pathway
Organism: Burkholderia sp. THE68 (Prokaryotes > Bacteria > Betaproteobacteria > Burkholderia)
The steps and any description are KEGG's general ones. This genome's genes are matched to them by orthology.
Only part of this genome's gene assignments is listed here.

Reactions
- 2-Bromomaleylacetate => 2-Maleylacetate. 2-Bromomaleylacetate + NADH + H+ <=> 2-Maleylacetate + NAD+ + Bromide (R07781, EC 1.3.1.32). Catalysed by maleylacetate reductase: macA_1 (BTHE68_53810), macA_2 (BTHE68_62760).
- Bromoxynil => 3,5-Dibromo-4-hydroxybenzamide. Bromoxynil + H2O <=> 3,5-Dibromo-4-hydroxybenzamide (R07780, EC 4.2.1.84). Catalysed by nitrile hydratase subunit beta: nthB (BTHE68_30580).
- 2-Fluorobenzoate => 2-Fluorocyclohexadiene-cis,cis-1,2-diol-1-carboxylate. 2-Fluorobenzoate + NADH + H+ + Oxygen <=> 2-Fluorocyclohexadiene-cis,cis-1,2-diol-1-carboxylate + NAD+ (R08100, EC 1.14.12.10). Catalysed by benzoate/toluate 1,2-dioxygenase reductase component: xylZ (BTHE68_66590).
- 2-Fluorobenzoate => 6-Fluorocyclohexadiene-cis,cis-1,2-diol-1-carboxylate. 2-Fluorobenzoate + NADH + H+ + Oxygen <=> 6-Fluorocyclohexadiene-cis,cis-1,2-diol-1-carboxylate + NAD+ (R08101, EC 1.14.12.10). Catalysed by benzoate/toluate 1,2-dioxygenase reductase component: xylZ.
- 3-Fluorocatechol => 2-Fluoro-cis,cis-muconate. 3-Fluorocatechol + Oxygen <=> 2-Fluoro-cis,cis-muconate (R08114, EC 1.13.11.1). Catalysed by catechol 1,2-dioxygenase: catA_1 (BTHE68_33080), catA_2 (BTHE68_46910), catA_3 (BTHE68_66560).
- 4-Fluorocatechol => 3-Fluoro-cis,cis-muconate. 4-Fluorocatechol + Oxygen <=> 3-Fluoro-cis,cis-muconate (R08115, EC 1.13.11.1). Catalysed by catechol 1,2-dioxygenase: catA_1, catA_2, catA_3.
- 3-Fluoro-cis,cis-muconate <=> 4-Fluoromuconolactone (R08116, EC 5.5.1.1). Catalysed by muconate cycloisomerase: catB_1 (BTHE68_33090), catB_2 (BTHE68_66540).
- 3-Fluorobenzoate => 3-Fluorocyclohexadiene-cis,cis-1,2-diol-1-carboxylate. 3-Fluorobenzoate + NADH + Oxygen + H+ <=> 3-Fluorocyclohexadiene-cis,cis-1,2-diol-1-carboxylate + NAD+ (R08108, EC 1.14.12.10). Catalysed by benzoate/toluate 1,2-dioxygenase reductase component: xylZ.
- 3-Fluorocyclohexadiene-cis,cis-1,2-diol-1-carboxylate => 3-Fluorocatechol. 3-Fluorocyclohexadiene-cis,cis-1,2-diol-1-carboxylate + NAD+ <=> 3-Fluorocatechol + NADH + CO2 + H+ (R08111, EC 1.3.1.25). Catalysed by dihydroxycyclohexadiene carboxylate dehydrogenase: benD (BTHE68_66600).
- 3-Fluorobenzoate => 5-Fluorocyclohexadiene-cis,cis-1,2-diol-1-carboxylate. 3-Fluorobenzoate + NADH + H+ + Oxygen <=> 5-Fluorocyclohexadiene-cis,cis-1,2-diol-1-carboxylate + NAD+ (R08109, EC 1.14.12.10). Catalysed by benzoate/toluate 1,2-dioxygenase reductase component: xylZ.
- 5-Fluorocyclohexadiene-cis,cis-1,2-diol-1-carboxylate => 4-Fluorocatechol. 5-Fluorocyclohexadiene-cis,cis-1,2-diol-1-carboxylate + NAD+ <=> 4-Fluorocatechol + NADH + CO2 + H+ (R08112, EC 1.3.1.25). Catalysed by dihydroxycyclohexadiene carboxylate dehydrogenase: benD.
- 4-Fluorobenzoate => 4-Fluorocyclohexadiene-cis,cis-1,2-diol-1-carboxylate. 4-Fluorobenzoate + NADH + H+ + Oxygen <=> 4-Fluorocyclohexadiene-cis,cis-1,2-diol-1-carboxylate + NAD+ (R08110, EC 1.14.12.10). Catalysed by benzoate/toluate 1,2-dioxygenase reductase component: xylZ.
- 4-Fluorocyclohexadiene-cis,cis-1,2-diol-1-carboxylate => 4-Fluorocatechol. 4-Fluorocyclohexadiene-cis,cis-1,2-diol-1-carboxylate + NAD+ <=> 4-Fluorocatechol + NADH + CO2 + H+ (R08113, EC 1.3.1.25). Catalysed by dihydroxycyclohexadiene carboxylate dehydrogenase: benD.

This pathway is Fluorobenzoate degradation - Burkholderia sp. THE68.
KEGG pathway burt00364
Class: Metabolism > Xenobiotics biodegradation and metabolism
